bin_38 (msysbio/microbetag): Fatty Acid Degradation
Organism: an organism or community that the file does not name
8 reactions and 6 genes.
The model file names no subsystems; reactions are grouped by the subsystem or pathway that their identifiers have in BiGG, VMH, KEGG or MetaCyc, so a group may be only a fragment of its pathway.

1. Acyl-CoA dehydrogenase (butanoyl-CoA) (ACOAD1), EC 1.3.1.44, 1.3.1.9, 1.3.99.2
   Crotonoyl-CoA + H+ + NADH → Butanoyl-CoA + NAD+  (cytosol)
   Genes: scnpilot_p_inoc_scaffold_360_55812_56960__
   KEGG R01171; MetaNetX MNXR95305

2. Acyl-CoA dehydrogenase (hexanoyl-CoA) (ACOAD2), EC 1.3.1.44
   H+ + Trans-Hex-2-enoyl-CoA + NADH ⇌ Hexanoyl-CoA (n-C6:0CoA) + NAD+  (cytosol)
   Genes: scnpilot_p_inoc_scaffold_360_55812_56960__ or scnpilot_p_inoc_scaffold_38_299370_301841__
   MetaNetX MNXR95308

3. Acyl-CoA dehydrogenase (octanoyl-CoA) (ACOAD3), EC 1.3.99.3
   NAD+ + Octanoyl-CoA (n-C8:0CoA) ⇌ H+ + NADH + Trans-Oct-2-enoyl-CoA  (cytosol)
   Genes: scnpilot_p_inoc_scaffold_360_55812_56960__ or scnpilot_p_inoc_scaffold_38_299370_301841__
   MetaNetX MNXR95310

4. Fatty acid  CoA ligase  tetradecanoate (FACOAL140)
   ATP + CoA + Tetradecanoate (n-C14:0) → AMP + Diphosphate + Tetradecanoyl-CoA (n-C14:0CoA)  (cytosol)
   Genes: scnpilot_p_inoc_scaffold_211_21476_23158__
   MetaNetX MNXR99145

5. Acyl-CoA dehydrogenase (tetradecanoyl-CoA) (ACOAD6), EC 1.3.99.3
   NAD+ + Tetradecanoyl-CoA (n-C14:0CoA) ⇌ H+ + NADH + Trans-Tetradec-2-enoyl-CoA  (cytosol)
   Genes: scnpilot_p_inoc_scaffold_360_55812_56960__ or scnpilot_p_inoc_scaffold_38_299370_301841__
   MetaNetX MNXR95315

6. 3 hydroxyacyl CoA dehydratase  3 hydroxybutanoyl CoA (HBCE)
   (S)-3-Hydroxybutanoyl-CoA ⇌ (R)-3-Hydroxybutyryl-CoA  (cytosol)
   Genes: scnpilot_p_inoc_scaffold_24_388776_390839__

7. R hydroxy acyl CoA thioesterase  C40 (HBRCH)
   (R)-3-Hydroxybutyryl-CoA + H2O → (R)-3-Hydroxybutanoate + CoA + H+  (cytosol)
   Genes: scnpilot_p_inoc_scaffold_38_412894_414900__

8. HBCH
   (S)-3-Hydroxybutanoyl-CoA + 4 H+ → Crotonyl-CoA + H2O  (cytosol)
   Genes: scnpilot_p_inoc_scaffold_261_106018_106800__

Genes: scnpilot_p_inoc_scaffold_360_55812_56960__, scnpilot_p_inoc_scaffold_38_299370_301841__, scnpilot_p_inoc_scaffold_211_21476_23158__, scnpilot_p_inoc_scaffold_24_388776_390839__, scnpilot_p_inoc_scaffold_261_106018_106800__, scnpilot_p_inoc_scaffold_38_412894_414900__